Pathway: alpha-Linolenic acid metabolism - Sphingobium indicum B90A
KEGG pathway sinb00592
Organism: Sphingobium indicum B90A (Prokaryotes > Bacteria > Alphaproteobacteria > Sphingobium)
Genes are placed on KEGG's reference pathway by orthology. The organism may not use every step.
Class: Metabolism > Lipid metabolism

Reactions
  3-Oxo-OPC8-CoA => OPC6-CoA. OPC6-CoA + Acetyl-CoA <=> CoA + 3-Oxo-OPC8-CoA (R07891, EC 2.3.1.16). Catalysed by acetyl-CoA acyltransferase: SIDU_15070, SIDU_16895.
  3-Oxo-OPC6-CoA => OPC4-CoA. OPC4-CoA + Acetyl-CoA <=> CoA + 3-Oxo-OPC6-CoA (R07895, EC 2.3.1.16). Catalysed by acetyl-CoA acyltransferase: SIDU_15070, SIDU_16895.
  3-Oxo-OPC4-CoA => (+)-7-Isojasmonic acid CoA. (+)-7-Isojasmonic acid CoA + Acetyl-CoA <=> CoA + 3-Oxo-OPC4-CoA (R07899, EC 2.3.1.16). Catalysed by acetyl-CoA acyltransferase: SIDU_15070, SIDU_16895.
  Phosphatidylcholine => (9Z,12Z,15Z)-Octadecatrienoic acid. Phosphatidylcholine + H2O <=> 1-Acyl-sn-glycero-3-phosphocholine + (9Z,12Z,15Z)-Octadecatrienoic acid (R07859, EC 3.1.1.4). Catalysed by phospholipase A1/A2: SIDU_18595.
  Phosphatidylcholine => (9Z,12Z,15Z)-Octadecatrienoic acid. Phosphatidylcholine + H2O <=> 2-Acyl-sn-glycero-3-phosphocholine + (9Z,12Z,15Z)-Octadecatrienoic acid (R07860, EC 3.1.1.32). Catalysed by phospholipase A1/A2: SIDU_18595.
